Aminoacyl-tRNA biosynthesis in Lactobacillus ruminis (strain ATCC 27782 / RF3)
Subsystem of Path2Models BMID000000142000, a genome-scale metabolic model of Lactobacillus ruminis (strain ATCC 27782 / RF3). It holds 25 reactions and 43 genes.
The model assigns no subsystems; reactions are grouped by the KEGG pathway of their KEGG reaction, so a group may be only a fragment of its pathway. Arrows are two-way because the pipeline did not curate directions.

1. 10-Formyltetrahydrofolate:L-methionyl-tRNA N-formyltransferase, EC 2.1.2.9
   (6S)-5,6,7,8-tetrahydrofolate + N-formylmethionyl-tRNA(fMet) ⇌ 10-formyltetrahydrofolate(2-) + Met-tRNA(Met)  (intracellular)
   Genes: fmt [LRC_12210]

2. L-Methionine:tRNAMet ligase (AMP-forming), EC 6.1.1.10
   H(+) + diphosphate(3-) + AMP + Met-tRNA(Met) ⇌ ATP + L-methionine zwitterion + tRNA(Met)  (intracellular)
   Genes: metG [LRC_04440] or MetaCyc_GJVX_477_MONOMER

3. L-Cysteine:tRNA(Cys) ligase (AMP-forming), EC 6.1.1.16
   H(+) + ATP + L-cysteine zwitterion + tRNA(Cys) ⇌ diphosphate(3-) + AMP + L-cysteinyl-tRNA(Cys)  (intracellular)
   Genes: cysS [LRC_04000] or MetaCyc_GJVX_426_MONOMER

4. L-Asparagine:tRNA(Asn) ligase (AMP-forming), EC 6.1.1.22
   H(+) + diphosphate(3-) + AMP + Asn-tRNA(Asn) ⇌ L-asparagine zwitterion + ATP + tRNA(Asn)  (intracellular)
   Genes: asnS [LRC_09080] or MetaCyc_GJVX_959_MONOMER

5. L-Histidine:tRNA(His) ligase (AMP-forming), EC 6.1.1.21
   H(+) + diphosphate(3-) + AMP + L-histidyl-tRNA(His) ⇌ L-histidine zwitterion + ATP + tRNA(His)  (intracellular)
   Genes: hisS [LRC_08500] or MetaCyc_GJVX_694_MONOMER or MetaCyc_GJVX_901_MONOMER

6. L-Phenylalanine:tRNA(Ala) ligase (AMP-forming), EC 6.1.1.20
   H(+) + diphosphate(3-) + AMP + L-phenylalanyl-tRNA(Phe) ⇌ ATP + tRNA(Phe) + L-phenylalanine  (intracellular)
   Genes: pheS [LRC_11790] or MetaCyc_GJVX_1230_MONOMER

7. L-Arginine:tRNA(Arg) ligase (AMP-forming), EC 6.1.1.19
   2 H(+) + diphosphate(3-) + AMP + Arg-tRNA(Arg) ⇌ ATP + L-argininium(1+) + tRNA(Arg)  (intracellular)
   Genes: argS [LRC_11210] or MetaCyc_GJVX_1171_MONOMER

8. glycine:tRNA(Gly) ligase (AMP-forming), EC 6.1.1.14
   H(+) + diphosphate(3-) + AMP + glycyl-tRNA(Gly) ⇌ glycine + ATP + tRNA(Gly)  (intracellular)
   Genes: glyS [LRC_11460] or glyQ [LRC_11470] or MetaCyc_GJVX_1197_MONOMER or MetaCyc_GJVX_1198_MONOMER

9. L-Aspartate:tRNA(Asp) ligase (AMP-forming), EC 6.1.1.12, 6.1.1.23
   ATP + L-aspartate(1-) + tRNA(Asp) ⇌ diphosphate(3-) + AMP + L-aspartyl-tRNA(Asn)  (intracellular)
   Genes: aspS [LRC_08510] or MetaCyc_GJVX_902_MONOMER

10. Asp-tRNA(Asn):L-glutamine amido-ligase (ADP-forming), EC 6.3.5.6
   H2O + ATP + L-glutamine zwitterion + L-aspartyl-tRNA(Asn) ⇌ 2 H(+) + ADP + L-glutamate + Asn-tRNA(Asn) + phosphate  (intracellular)
   Genes: gatC [LRC_05050] or gatA [LRC_05060] or gatB [LRC_05070]

11. Glu-tRNA(Gln):L-glutamine amido-ligase(ADP-forming), EC 6.3.5.7
   H2O + ATP + L-glutamine zwitterion + L-glutamyl-tRNA(Glu) ⇌ 2 H(+) + ADP + L-glutamate + Gln-tRNA(Gln) + phosphate  (intracellular)
   Genes: gatC [LRC_05050] or gatA [LRC_05060] or gatB [LRC_05070]

12. L-Glutamine:tRNA(Gln) ligase (AMP-forming), EC 6.1.1.18
   H(+) + diphosphate(3-) + AMP + Gln-tRNA(Gln) ⇌ ATP + L-glutamine zwitterion + tRNA(Gln)  (intracellular)

13. L-Glutamate:tRNA(Gln) ligase (AMP-forming), EC 6.1.1.24
   H(+) + ATP + tRNA(Gln) + L-glutamate ⇌ diphosphate(3-) + AMP + L-glutamyl-tRNA(Glu)  (intracellular)
   Genes: gltX [LRC_03990]

14. L-glutamate:tRNA(Glu) ligase (AMP-forming), EC 6.1.1.17, 6.1.1.24
   ATP + L-glutamate + tRNA(Glu) ⇌ diphosphate(3-) + AMP + L-glutamyl-tRNA(Glu)  (intracellular)
   Genes: gltX [LRC_03990] or MetaCyc_GJVX_425_MONOMER

15. L-Serine:tRNA(Ser) ligase (AMP-forming), EC 6.1.1.11
   H(+) + diphosphate(3-) + AMP + L-seryl-tRNA(Ser) ⇌ ATP + L-serine + tRNA(Ser)  (intracellular)
   Genes: serS [LRC_02540] or MetaCyc_GJVX_256_MONOMER

16. L-serine:tRNASec ligase (AMP-forming), EC 6.1.1.11
   H(+) + ATP + L-serine + tRNA(Sec) ⇌ diphosphate(3-) + AMP + L-seryl-tRNA(Sec)  (intracellular)
   Genes: serS [LRC_02540] or MetaCyc_GJVX_256_MONOMER

17. L-Valine:tRNAVal ligase (AMP-forming), EC 6.1.1.9
   H(+) + diphosphate(3-) + AMP + L-valyl-tRNA(Val) ⇌ L-valine zwitterion + ATP + tRNA(Val)  (intracellular)
   Genes: LRC_RS06865 [LRC_13210] or MetaCyc_GJVX_1372_MONOMER

18. L-Alanine:tRNA(Ala) ligase (AMP-forming), EC 6.1.1.7
   H(+) + diphosphate(3-) + AMP + Ala-tRNA(Ala) ⇌ ATP + L-alanine zwitterion + tRNA(Ala)  (intracellular)
   Genes: alaS [LRC_14000] or MetaCyc_GJVX_1453_MONOMER

19. L-Lysine:tRNALys ligase (AMP-forming), EC 6.1.1.6
   H(+) + ATP + L-lysinium(1+) + MNXM95609 ⇌ diphosphate(3-) + AMP + L-lysyl-tRNA(Lys)  (intracellular)
   Genes: lysS [LRC_03610] or MetaCyc_GJVX_377_MONOMER

20. L-Leucine:tRNA(Leu) ligase (AMP-forming), EC 6.1.1.4
   H(+) + diphosphate(3-) + AMP + Leu-tRNA(Leu) ⇌ L-leucine zwitterion + ATP + tRNA(Leu)  (intracellular)
   Genes: leuS [LRC_14450] or MetaCyc_GJVX_1497_MONOMER

21. L-Threonine:tRNA(Thr) ligase (AMP-forming), EC 6.1.1.3
   H(+) + diphosphate(3-) + AMP + L-threonyl-tRNA(Thr) ⇌ L-threonine zwitterion + ATP + tRNA(Thr)  (intracellular)
   Genes: thrS [LRC_10830] or MetaCyc_GJVX_1133_MONOMER

22. L-Tryptophan -tRNA(Trp) ligase (AMP-forming), EC 6.1.1.2
   H(+) + diphosphate(3-) + AMP + L-tryptophyl-tRNA(Trp) ⇌ ATP + tRNA(Trp) + L-tryptophan zwitterion  (intracellular)
   Genes: trpS [LRC_04290] or MetaCyc_GJVX_462_MONOMER

23. L-Tyrosine:tRNA(Tyr) ligase (AMP-forming), EC 6.1.1.1
   H(+) + diphosphate(3-) + AMP + L-tyrosyl-tRNA(Tyr) ⇌ ATP + L-tyrosine zwitterion + tRNA(Tyr)  (intracellular)
   Genes: tyrS [LRC_04190] or MetaCyc_GJVX_445_MONOMER

24. L-proline:tRNA(Pro) ligase (AMP-forming), EC 6.1.1.15
   H(+) + diphosphate(3-) + AMP + L-prolyl-tRNA(Pro) ⇌ L-proline + ATP + tRNA(Pro)  (intracellular)
   Genes: LRC_RS04635 [LRC_08630] or MetaCyc_GJVX_914_MONOMER

25. L-Isoleucine:tRNA(Ile) ligase (AMP-forming), EC 6.1.1.5
   H(+) + diphosphate(3-) + AMP + L-isoleucyl-tRNA(Ile) ⇌ L-isoleucine zwitterion + ATP + tRNA(Ile)  (intracellular)

Genes: fmt, asnS, MetaCyc_GJVX_959_MONOMER, hisS, MetaCyc_GJVX_694_MONOMER, MetaCyc_GJVX_901_MONOMER, pheS, MetaCyc_GJVX_1230_MONOMER, argS, MetaCyc_GJVX_1171_MONOMER, cysS, MetaCyc_GJVX_426_MONOMER, glyS, glyQ, MetaCyc_GJVX_1197_MONOMER, MetaCyc_GJVX_1198_MONOMER, aspS, MetaCyc_GJVX_902_MONOMER, serS, MetaCyc_GJVX_256_MONOMER, metG, MetaCyc_GJVX_477_MONOMER, LRC_RS06865, MetaCyc_GJVX_1372_MONOMER, alaS, MetaCyc_GJVX_1453_MONOMER, lysS, MetaCyc_GJVX_377_MONOMER, leuS, MetaCyc_GJVX_1497_MONOMER, thrS, MetaCyc_GJVX_1133_MONOMER, trpS, MetaCyc_GJVX_462_MONOMER, tyrS, MetaCyc_GJVX_445_MONOMER, LRC_RS04635, MetaCyc_GJVX_914_MONOMER, gatC, gatA, gatB, gltX, MetaCyc_GJVX_425_MONOMER